One subsystem of 1262801.0 (lanl/friendlyNets), a genome-scale metabolic model of Clostridium sp. CAG:389: 89 reactions and 11 genes.
The model file names no subsystems; reactions are grouped by the subsystem or pathway that their identifiers have in BiGG, VMH, KEGG or MetaCyc, so a group may be only a fragment of its pathway.

1. Lead (Pb+2) ABC transporter
   Pb [cytosol] + H2O [cytosol] + ATP [cytosol] => Pb [extracellular space] + ADP [cytosol] + Phosphate [cytosol] + H+ [cytosol]
   Genes: CDE90528.1 or CDE90195.1

2. oligopeptide-transporting ATPase, EC 3.6.3.23, 3.A.1.5.-
   L-alanylglycine [extracellular space] + H2O [cytosol] + ATP [cytosol] => L-alanylglycine [cytosol] + ADP [cytosol] + Phosphate [cytosol] + H+ [cytosol]
   Genes: CDE90008.1

3. Dipeptide transport via ABC system (ala-thr), EC 3.A.1.5.-
   ala-L-Thr-L [extracellular space] + H2O [cytosol] + ATP [cytosol] => ala-L-Thr-L [cytosol] + ADP [cytosol] + Phosphate [cytosol] + H+ [cytosol]
   Genes: CDE90008.1

4. Dipeptide transport via ABC system (ala-glu), EC 3.A.1.5.-
   ala-L-glu-L [extracellular space] + H2O [cytosol] + ATP [cytosol] => ala-L-glu-L [cytosol] + ADP [cytosol] + Phosphate [cytosol] + H+ [cytosol]
   Genes: CDE90008.1

5. salicin transport via PEP:Pyr PTS
   Phosphoenolpyruvate [cytosol] + Salicin [extracellular space] <=> Pyruvate [cytosol] + Salicin-6P [cytosol]
   Genes: CDE90653.1

6. D-glucosamine transport via PEP:Pyr PTS
   GLUM [extracellular space] + Phosphoenolpyruvate [cytosol] <=> D-Glucosamine phosphate [cytosol] + Pyruvate [cytosol]
   Genes: CDE90653.1

7. D-fructose transport via PEP:Pyr PTS
   D-Fructose [extracellular space] + Phosphoenolpyruvate [cytosol] <=> D-fructose-1-phosphate [cytosol] + Pyruvate [cytosol]
   Genes: CDE90628.1 or CDE90628.1 or CDE90628.1 or CDE90653.1

8. mannitol transport via PEP:Pyr PTS
   D-Mannitol [extracellular space] + Phosphoenolpyruvate [cytosol] <=> D-mannitol-1-phosphate [cytosol] + Pyruvate [cytosol]
   Genes: CDE90653.1

9. maltose transport via PEP:Pyr PTS
   Maltose [extracellular space] + Phosphoenolpyruvate [cytosol] <=> maltose-6-phosphate [cytosol] + Pyruvate [cytosol]
   Genes: CDE90653.1

10. sucrose transport via PEP:Pyr PTS
   Sucrose [extracellular space] + Phosphoenolpyruvate [cytosol] <=> 6-Phosphosucrose [cytosol] + Pyruvate [cytosol]
   Genes: CDE90653.1

11. Galactitol transport via PEP:Pyr PTS
   Dulcose [extracellular space] + Phosphoenolpyruvate [cytosol] <=> Galactitol 1-phosphate [cytosol] + Pyruvate [cytosol]
   Genes: CDE90653.1

12. N-Acetyl-D-glucosamine transport via PEP:Pyr PTS
   N-Acetyl-D-glucosamine [extracellular space] + Phosphoenolpyruvate [cytosol] <=> N-Acetyl-D-glucosamine 6-phosphate [cytosol] + Pyruvate [cytosol]
   Genes: CDE90653.1

13. arbutin transport via PEP:Pyr PTS
   Ursin [extracellular space] + Phosphoenolpyruvate [cytosol] <=> Arbutin-6P [cytosol] + Pyruvate [cytosol]
   Genes: CDE90653.1

14. D-sorbitol transport via PEP:Pyr PTS (periplasm)
   Sorbitol [extracellular space] + Phosphoenolpyruvate [cytosol] <=> Sorbitol 6-phosphate [cytosol] + Pyruvate [cytosol]
   Genes: CDE90653.1

15. D-mannose transport via PEP:Pyr PTS
   D-Mannose [extracellular space] + Phosphoenolpyruvate [cytosol] <=> D-mannose-6-phosphate [cytosol] + Pyruvate [cytosol]
   Genes: CDE90653.1

16. D-glucose transport via PEP:Pyr PTS
   D-Glucose [extracellular space] + Phosphoenolpyruvate [cytosol] <=> D-glucose-6-phosphate [cytosol] + Pyruvate [cytosol]
   Genes: CDE90653.1

17. trehalose transport via PEP:Pyr PTS
   TRHL [extracellular space] + Phosphoenolpyruvate [cytosol] <=> Trehalose 6-phosphate [cytosol] + Pyruvate [cytosol]
   Genes: CDE90653.1

18. Cadmium-translocating P-type ATPase, EC 3.6.3.3, 3.6.3.46, 3.A.3.-.-
   Cd2+ [cytosol] + H2O [cytosol] + ATP [cytosol] => Cd2+ [extracellular space] + ADP [cytosol] + Phosphate [cytosol] + H+ [cytosol]
   Genes: CDE90528.1 or CDE90195.1

19. Na+/glutamate symport
   L-Glutamate [extracellular space] + Na+ [extracellular space] <=> Na+ [cytosol] + L-Glutamate [cytosol]
   Genes: CDE90632.1

20. oligopeptide-transporting ATPase, EC 3.6.3.23, 3.A.1.5.-
   Cys-Gly [extracellular space] + H2O [cytosol] + ATP [cytosol] => Cys-Gly [cytosol] + ADP [cytosol] + Phosphate [cytosol] + H+ [cytosol]
   Genes: CDE90008.1

21. oligopeptide-transporting ATPase, EC 3.6.3.23, 3.A.1.5.-
   Gly-Met [extracellular space] + H2O [cytosol] + ATP [cytosol] => Gly-Met [cytosol] + ADP [cytosol] + Phosphate [cytosol] + H+ [cytosol]
   Genes: CDE90008.1

22. phosphate-transporting ATPase, EC 3.6.3.27, 3.A.1.7.-, 7.3.2.1
   Phosphate [extracellular space] + H2O [cytosol] + ATP [cytosol] => ADP [cytosol] + 2 Phosphate [cytosol] + H+ [cytosol]
   Genes: CDE90598.1

23. oligopeptide-transporting ATPase, EC 3.6.3.23, 3.A.1.5.-
   ala-L-asp-L [extracellular space] + H2O [cytosol] + ATP [cytosol] => ala-L-asp-L [cytosol] + ADP [cytosol] + Phosphate [cytosol] + H+ [cytosol]
   Genes: CDE90008.1

24. Gly-Phe ABC transporters, EC 3.A.1.5.-
   Gly-Phe [extracellular space] + H2O [cytosol] + ATP [cytosol] => ADP [cytosol] + Phosphate [cytosol] + H+ [cytosol] + Gly-Phe [cytosol]
   Genes: CDE90008.1

25. Gly-Cys ABC transporters, EC 3.A.1.5.-
   Gly-Cys [extracellular space] + H2O [cytosol] + ATP [cytosol] => ADP [cytosol] + Phosphate [cytosol] + H+ [cytosol] + Gly-Cys [cytosol]
   Genes: CDE90008.1

26. oligopeptide-transporting ATPase, EC 3.6.3.23, 3.A.1.5.-
   Gly-Gln [extracellular space] + H2O [cytosol] + ATP [cytosol] => ADP [cytosol] + Phosphate [cytosol] + H+ [cytosol] + Gly-Gln [cytosol]
   Genes: CDE90008.1

27. iron (II) transport via diffusion (extracellular to periplasm)
   Fe2+ [cytosol] <=> Fe2+ [extracellular space]
   Genes: CDE90011.1

28. Gly-Try ABC transporters, EC 3.A.1.5.-
   Gly-Tyr [extracellular space] + H2O [cytosol] + ATP [cytosol] => ADP [cytosol] + Phosphate [cytosol] + H+ [cytosol] + Gly-Tyr [cytosol]
   Genes: CDE90008.1

29. cobalt (Co+2) transport via diffusion (extracellular to periplasm)
   Co2+ [cytosol] <=> Co2+ [extracellular space]
   Genes: CDE90275.1

30. Mercury (Hg+2) ABC transporter (periplasm)
   Hg2+ [cytosol] + H2O [cytosol] + ATP [cytosol] => Hg2+ [extracellular space] + ADP [cytosol] + Phosphate [cytosol] + H+ [cytosol]
   Genes: CDE90528.1 or CDE90195.1

31. oligopeptide-transporting ATPase, EC 3.6.3.23, 3.A.1.5.-
   Ala-Leu [extracellular space] + H2O [cytosol] + ATP [cytosol] => ADP [cytosol] + Phosphate [cytosol] + H+ [cytosol] + Ala-Leu [cytosol]
   Genes: CDE90008.1

32. oligopeptide-transporting ATPase, EC 3.6.3.23
   gly-asp-L [extracellular space] + H2O [cytosol] + ATP [cytosol] => ADP [cytosol] + Phosphate [cytosol] + H+ [cytosol] + gly-asp-L [cytosol]
   Genes: CDE90008.1

33. Dipeptide transport via ABC system (gly-pro-L), EC 3.A.1.5.-
   gly-pro-L [extracellular space] + H2O [cytosol] + ATP [cytosol] => ADP [cytosol] + Phosphate [cytosol] + H+ [cytosol] + gly-pro-L [cytosol]
   Genes: CDE90008.1

34. Gly-Leu ABC transporters, EC 3.A.1.5.-
   Gly-Leu [extracellular space] + H2O [cytosol] + ATP [cytosol] => ADP [cytosol] + Phosphate [cytosol] + H+ [cytosol] + Gly-Leu [cytosol]
   Genes: CDE90008.1

35. potassium transport out via proton antiport, EC 2.A.37.-.-
   H+ [extracellular space] + K+ [cytosol] <=> K+ [extracellular space] + H+ [cytosol]
   Genes: CDE90898.1

36. Dipeptide transport via ABC system (gly-glu)
   gly-glu-L [extracellular space] + H2O [cytosol] + ATP [cytosol] => ADP [cytosol] + Phosphate [cytosol] + H+ [cytosol] + gly-glu-L [cytosol]
   Genes: CDE90008.1

37. oligopeptide-transporting ATPase, EC 3.6.3.23, 3.A.1.5.-
   Ala-Gln [extracellular space] + H2O [cytosol] + ATP [cytosol] => ADP [cytosol] + Phosphate [cytosol] + H+ [cytosol] + Ala-Gln [cytosol]
   Genes: CDE90008.1

38. Dipeptide transport via ABC system (met-ala), EC 3.A.1.5.-
   met-L-ala-L [extracellular space] + H2O [cytosol] + ATP [cytosol] => ADP [cytosol] + Phosphate [cytosol] + H+ [cytosol] + met-L-ala-L [cytosol]
   Genes: CDE90008.1

39. Dipeptide transport via ABC system (gly-asn), EC 3.A.1.5.-
   gly-asn-L [extracellular space] + H2O [cytosol] + ATP [cytosol] => gly-asn-L [cytosol] + ADP [cytosol] + Phosphate [cytosol] + H+ [cytosol]
   Genes: CDE90008.1

40. Potassium uptake, EC 1.A.1.-.-
   K+ [extracellular space] <=> K+ [cytosol]
   Genes: CDE90494.1

41. oligopeptide-transporting ATPase, EC 3.6.3.23, 3.A.1.5.-
   Ala-His [extracellular space] + H2O [cytosol] + ATP [cytosol] => ADP [cytosol] + Phosphate [cytosol] + H+ [cytosol] + Ala-His [cytosol]
   Genes: CDE90008.1

42. H2Ot5
   H2O [cytosol] => H2O [extracellular space]

43. ATP phosphohydrolase (ferric-ion-transporting), EC 3.6.3.30, 7.2.2.e
   fe3 [extracellular space] + H2O [cytosol] + ATP [cytosol] => fe3 [cytosol] + ADP [cytosol] + Phosphate [cytosol] + H+ [cytosol]

44. CO2 transporter via diffusion
   CO2 [extracellular space] <=> CO2 [cytosol]

45. ADNt2r
   H+ [extracellular space] + Adenosine [extracellular space] => H+ [cytosol] + Adenosine [cytosol]

46. AMP transport in/out via proton symport
   AMP [extracellular space] + H+ [extracellular space] => AMP [cytosol] + H+ [cytosol]

47. CoA transporter
   CoA [extracellular space] => CoA [cytosol]

48. Transport of putrescine, extracellular
   H+ [extracellular space] + Putrescine [extracellular space] => H+ [cytosol] + Putrescine [cytosol]

49. Transport of cytidine, extracellular
   H+ [extracellular space] + Cytidine [extracellular space] => H+ [cytosol] + Cytidine [cytosol]

50. calcium transport in/out via proton antiporter, EC 2.A.19.-.-
   Ca2+ [extracellular space] + H+ [cytosol] => Ca2+ [cytosol] + H+ [extracellular space]

51. GTP transport via diffusion (extracellular to periplasm)
   GTP [extracellular space] => GTP [cytosol]

52. NMN permease (periplasm)
   Nicotinamide ribonucleotide [extracellular space] => Nicotinamide ribonucleotide [cytosol]

53. Transport of 7,8-diaminononanoate, extracellular
   7-8-Diaminononanoate [cytosol] + H+ [cytosol] => H+ [extracellular space] + 7-8-Diaminononanoate [extracellular space]

54. S-adenosylmethionine permease SAM3
   S-Adenosyl-L-methionine [extracellular space] + H+ [extracellular space] => S-Adenosyl-L-methionine [cytosol] + H+ [cytosol]

55. Transport of deoxyadenosine, extracellular
   H+ [extracellular space] + Deoxyadenosine [extracellular space] => H+ [cytosol] + Deoxyadenosine [cytosol]

56. Uridine permease
   H+ [extracellular space] + Uridine [extracellular space] => H+ [cytosol] + Uridine [cytosol]

57. Transport of deoxycytidine, extracellular
   H+ [extracellular space] + Deoxycytidine [extracellular space] => H+ [cytosol] + Deoxycytidine [cytosol]

58. Branched chain amino acid:H+ symporter (Isoleucine)
   H+ [extracellular space] + L-Isoleucine [extracellular space] => H+ [cytosol] + L-Isoleucine [cytosol]

59. NADH dehydrogenase (demethylmenaquinone-8 & 2.8 protons), EC 1.6.5.3
   NAD [cytosol] + 2.8 H+ [extracellular space] + 2-Demethylmenaquinol 8 [cytosol] => NADH [cytosol] + 3.8 H+ [cytosol] + 2-Demethylmenaquinone 8 [cytosol]

60. dTTP reversible uniport
   TTP [extracellular space] => TTP [cytosol]

61. spermidine transport via ABC system, EC 3.6.3.31
   H2O [cytosol] + ATP [cytosol] + Spermidine [extracellular space] => ADP [cytosol] + Phosphate [cytosol] + H+ [cytosol] + Spermidine [cytosol]

62. ARGt2
   L-Arginine [extracellular space] + H+ [extracellular space] => L-Arginine [cytosol] + H+ [cytosol]

63. deoxyguanosine transport in via proton symport (periplasm)
   H+ [extracellular space] + Deoxyguanosine [extracellular space] => H+ [cytosol] + Deoxyguanosine [cytosol]

64. riboflavin transport in via proton symport
   H+ [extracellular space] + Riboflavin [extracellular space] => H+ [cytosol] + Riboflavin [cytosol]

65. Heme transport via ABC system
   H2O [cytosol] + ATP [cytosol] + Heme [extracellular space] => ADP [cytosol] + Phosphate [cytosol] + Heme [cytosol] + H+ [cytosol]

66. Thiamine transporter
   H+ [extracellular space] + Thiamin [extracellular space] => Thiamin [cytosol] + H+ [cytosol]

67. L-lysine transport in via proton symport (periplasm)
   L-Lysine [extracellular space] + H+ [extracellular space] => L-Lysine [cytosol] + H+ [cytosol]

68. chorismate transport in/out via proton symport
   H+ [extracellular space] + Chorismate [extracellular space] => Chorismate [cytosol] + H+ [cytosol]

69. ZN2t4
   Zn2+ [extracellular space] + H+ [cytosol] + K+ [cytosol] => Zn2+ [cytosol] + H+ [extracellular space] + K+ [extracellular space]

70. L-tryptophan transport in via proton symport, EC 2.A.3.1.-
   L-Tryptophan [extracellular space] + H+ [extracellular space] => L-Tryptophan [cytosol] + H+ [cytosol]

71. NADP transporter
   NADP [extracellular space] => NADP [cytosol]

72. manganese transport in via proton symport, EC 2.A.55.-.-
   Mn2+ [extracellular space] + H+ [extracellular space] => Mn2+ [cytosol] + H+ [cytosol]

73. Transport of 8-amino-7-oxononanoate, extracellular
   H+ [extracellular space] + 8-Amino-7-oxononanoate [extracellular space] => H+ [cytosol] + 8-Amino-7-oxononanoate [cytosol]

74. M-diaminopimelic acid ABC transport (periplasm), EC 7.4.2.-
   H2O [cytosol] + ATP [cytosol] + meso-2,6-Diaminopimelate [extracellular space] => ADP [cytosol] + Phosphate [cytosol] + H+ [cytosol] + meso-2,6-Diaminopimelate [cytosol]

75. L-valine transport in via proton symport
   H+ [extracellular space] + L-Valine [extracellular space] => H+ [cytosol] + L-Valine [cytosol]

76. folate transport via proton simport
   H+ [extracellular space] + Folate [extracellular space] => H+ [cytosol] + Folate [cytosol]

77. 2obut transporter (mitochondrial)
   2-Oxobutyrate [cytosol] => 2-Oxobutyrate [extracellular space]

78. 1,2 diacylglycerol transport via flipping (periplasm to cytoplasm, n-C18:0)
   1,2-Diacyl-sn-glycerol dioctadecanoyl [extracellular space] => 1,2-Diacyl-sn-glycerol dioctadecanoyl [cytosol]

79. Reduced glutathione via ABC system (periplasm), EC 7.4.2.i
   H2O [cytosol] + ATP [cytosol] + GSH [extracellular space] => ADP [cytosol] + Phosphate [cytosol] + GSH [cytosol] + H+ [cytosol]

80. Chloride/proton antiport
   H+ [cytosol] + 2 Cl- [extracellular space] => H+ [extracellular space] + 2 Cl- [cytosol]

81. TRANS-RXNBWI-115525
   H+ [cytosol] + fe3 [extracellular space] => H+ [extracellular space] + fe3 [cytosol]

82. succinate transport via proton symport (2 H)
   Succinate [extracellular space] + 2 H+ [extracellular space] => Succinate [cytosol] + 2 H+ [cytosol]

83. Copper transport via ABC system
   Cu2+ [extracellular space] + H2O [cytosol] + ATP [cytosol] => Cu2+ [cytosol] + ADP [cytosol] + Phosphate [cytosol] + H+ [cytosol]
   Genes: CDE90528.1 or CDE90195.1

84. Copper-transporting ATPase, EC 3.6.3.-, 3.6.3.4, 3.A.3.-.-
   H2O [cytosol] + ATP [cytosol] + Cu2+ [cytosol] => ADP [cytosol] + Phosphate [cytosol] + Cu2+ [extracellular space] + H+ [cytosol]
   Genes: CDE90528.1 or CDE90195.1

85. magnesium transport in/out via permease (no H+), EC 1.A.35.-.-
   Mg [cytosol] <=> Mg [extracellular space]
   Genes: CDE90275.1

86. Mg2+-importing ATPase, EC 3.6.3.2, 7.2.2.m
   H2O [cytosol] + ATP [cytosol] + Mg [extracellular space] => ADP [cytosol] + Phosphate [cytosol] + H+ [cytosol] + Mg [cytosol]

87. magnesium (Mg+2) transport in/out via proton antiport (periplasm)
   2 H+ [cytosol] + Mg [extracellular space] => 2 H+ [extracellular space] + Mg [cytosol]

88. cytochrome-aa oxidase (2 protons translocated)
   cytochrome-aa-red [cytosol] + 0.5 O2 [cytosol] + 4 H+ [cytosol] => cytochrome-aa-ox [cytosol] + H2O [cytosol] + 2 H+ [extracellular space]

89. cytochrome-aa reductase (menaquinol: 2 protons)
   Menaquinol 8 [cytosol] + cytochrome-aa-ox [cytosol] => 2 H+ [extracellular space] + Menaquinone 8 [cytosol] + cytochrome-aa-red [cytosol]

Genes: CDE90528.1, CDE90195.1, CDE90008.1, CDE90653.1, CDE90628.1, CDE90632.1, CDE90598.1, CDE90011.1, CDE90275.1, CDE90898.1, CDE90494.1

Subsystem: Transport